Path2Models BMID000000142258: Styrene degradation
Organism: Thermoanaerobacterium thermosaccharolyticum M0795
2 reactions and 1 gene.
The model assigns no subsystems; reactions are grouped by the KEGG pathway of their KEGG reaction, so a group may be only a fragment of its pathway. Arrows are two-way because the pipeline did not curate directions.

1. 2-phenylacetamide amidohydrolase, EC 3.5.1.4
   H(+) + H2O + 2-phenylacetamide ⇌ H(+) + NH4(+) + phenylacetate  (intracellular)
   Genes: Thethe_01868

2. R05551, EC 3.5.1.4, 3.5.1.49
   H2O + acrylamide ⇌ acrylate + NH4(+)  (intracellular)
   Genes: Thethe_01868